AGORA2 Bifidobacterium longum subsp longum CMCC P0001: Sphingolipid metabolism
Organism: Bifidobacterium longum subsp longum CMCC P0001
6 reactions and 16 genes.

1. N-Acetyl-D-galactosaminyl-(N-acetylneuraminyl)-D-galactosyl-D-glucosylceramide Hydrolase
   N-Acetyl-D-galactosaminyl-1,4-beta-N-acetylneuraminyl-2,3-alpha-D- galactosyl-1,4-beta-D-glucosylceramide + H2O <=> N-acetylneuraminate + GA2  (cytosol)
   Genes: WP_013140961.1 or WP_013140481.1 or F778_RS0105860 or F778_RS0107695

2. (N-Acetylneuraminyl)-D-galactosyl-D-glucosylceramide hydrolase
   beta-D-Galactosyl-1,4-beta-D-glucosylceramide + N-acetylneuraminate <=> alpha-N-acetylneuraminosyl-(2->3)-beta-D-galactosyl-(1->4)-beta-D-glucosylceramide(1-) + H2O  (cytosol)
   Genes: WP_013140961.1 or WP_013140481.1 or F778_RS0105860 or F778_RS0107695

3. beta-D-Galactosyl-1,4-beta-D-glucosylceramide galactohydrolase
   beta-D-Galactosyl-1,4-beta-D-glucosylceramide + H2O <=> D-Galactose + D-glucosyl-N-acylsphingosine  (cytosol)
   Genes: F778_RS0101820 or WP_007053701.1 or F778_RS0110070 or F778_RS0100810 or WP_013141429.1 or WP_050569365.1 or F778_RS0110145 or F778_RS0109865 or WP_013140536.1 or F778_RS0105960 or WP_008782890.1

4. Digalactosylceramide galactohydrolase
   Digalactosylceramide + H2O <=> D-Galactose + D-galactosyl-N-acylsphingosine  (cytosol)
   Genes: WP_013140311.1

5. beta-D-Galactosyl-1,4-beta-D-glucosylceramide galactohydrolase
   beta-D-Galactosyl-1,4-beta-D-glucosylceramide + H2O <=> beta D-Galactose + D-glucosyl-N-acylsphingosine  (cytosol)
   Genes: F778_RS0101820 or WP_007053701.1 or F778_RS0110070 or WP_013141429.1 or F778_RS0100810 or WP_050569365.1 or F778_RS0110145 or F778_RS0109865 or WP_013140536.1 or F778_RS0105960 or WP_008782890.1

6. Sialidase, Cytosol (Neu2)
   N-acetylneuraminosyl-D-galactosyl-N-acetyl-D-galactosaminyl-(N-acetylneuraminosyl)-D-galactosyl-D-glucosylceramide dianion + H2O => N-acetylneuraminate + ganglioside GM1  (cytosol)
   Genes: F778_RS0105860 or F778_RS0107695 or WP_013140961.1 or WP_013140481.1

Genes: WP_013140961.1, WP_013140481.1, F778_RS0105860, F778_RS0107695, F778_RS0101820, WP_007053701.1, F778_RS0110070, F778_RS0100810, WP_013141429.1, WP_050569365.1, F778_RS0110145, F778_RS0109865, WP_013140536.1, F778_RS0105960, WP_008782890.1, WP_013140311.1